One subsystem of AGORA2 Bifidobacterium dentium ATCC 27679, a genome-scale metabolic model of Bifidobacterium dentium ATCC 27679, version 2.01: 19 reactions and 12 genes.

- Citrate ⇌ cis-Aconitate + H2O in the cytosol. aconitase (half-reaction A, Citrate hydro-lyase) (EC 4.2.1.3), encoded by (WP_003841438.1 or HMPREF0168_RS02030) and unknown gene. MetaNetX MNXR443.
- cis-Aconitate + H2O ⇌ Isocitrate in the cytosol. aconitase (half-reaction B, Isocitrate hydro-lyase) (EC 4.2.1.3), encoded by unknown gene and (HMPREF0168_RS02030 or WP_003841438.1). MetaNetX MNXR30609.
- Isocitrate + NADP+ → 2-Oxoglutarate + CO2 + NADPH in the cytosol. Isocitrate Dehydrogenase (NADP) (EC 1.1.1.42), encoded by 871562.3.1481_7.peg.
- 2-Oxoglutarate + H+ + Thiamine diphosphate → 3-Carboxy-1-hydroxypropyl-ThPP + CO2 in the cytosol. 2-oxoglutarate dehydrogenase (EC 1.2.4.2), encoded by 871562.3.1411_13.peg. MetaNetX MNXR70375.
- 3-Carboxy-1-hydroxypropyl-ThPP + lipoamide ⇌ S-Succinyldihydrolipoamide + Thiamine diphosphate in the cytosol. 3-Carboxy-1-hydroxypropyl-ThPP:lipoamide (EC 1.2.4.2), encoded by 871562.3.1411_13.peg. MetaNetX MNXR79613.
- Citrate + CoA + H+ ⇌ Acetyl-CoA + H2O + Oxaloacetate in the cytosol. Oxaloacetate synthase, reversible (EC 2.3.3.1, 2.3.3.3, 4.1.3.7), encoded by 871562.3.109.peg. MetaNetX MNXR1298.
- L-malate + NAD+ ⇌ H+ + NADH + Oxaloacetate in the cytosol. Malate Dehydrogenase (EC 1.1.1.299, 1.1.1.37), no gene assigned. Rhea 21435; KEGG R00342; MetaNetX MNXR101439.
- ITP(3-) + Oxaloacetate ⇌ CO2 + IDP(3-) + Phosphoenolpyruvate in the cytosol. ITP oxaloacetate carboxy lyase adding ITP phosphoenolpyruvate forming, encoded by HMPREF0168_RS06310 or WP_003842494.1. MetaNetX MNXR71850.
- ATP + Oxaloacetate ⇌ ADP + CO2 + Phosphoenolpyruvate in the cytosol. phosphoenolpyruvate carboxykinase (EC 4.1.1.49), no gene assigned. MetaNetX MNXR4383.
- FADH2 + Ubiquinone-8 ⇌ FAD + Ubiquinol-8 in the cytosol. succinate dehyrdogenase (EC 1.3.99.1), encoded by HMPREF0168_RS05670 and HMPREF0168_RS05675. MetaNetX MNXR84240.
- Fumarate + Menaquinol 8 → Menaquinone 8 + Succinate in the cytosol. fumarate reductase (EC 1.3.99.1), encoded by HMPREF0168_RS05670 or (HMPREF0168_RS05670 and HMPREF0168_RS05675). MetaNetX MNXR26704.
- FAD + Succinate ⇌ FADH2 + Fumarate in the cytosol. succinate dehydrogenase (EC 1.3.5.2), encoded by HMPREF0168_RS05675 and unknown gene and HMPREF0168_RS05670. MetaNetX MNXR82874.
- 2-Demethylmenaquinol 8 + Fumarate → 2-Demethylmenaquinone 8 + Succinate in the cytosol. fumarate reductase (EC 1.3.99.1), no gene assigned. MetaNetX MNXR69006.
- Ubiquinone-8 + Succinate → Fumarate + Ubiquinol-8 in the cytosol. succinate dehydrogenase (irreversible) (EC 1.3.5.2), no gene assigned. MetaNetX MNXR69008.
- Fumarate + Ubiquinol-8 → Ubiquinone-8 + Succinate in the cytosol. fumarate reductase (EC 1.3.99.1), no gene assigned.
- ATP + CoA + Succinate ⇌ ADP + phosphate + Succinyl-CoA in the cytosol. succinyl-CoA synthetase (ADP-forming) (EC 6.2.1.5), encoded by 871562.3.1516_21.peg or 871562.3.1517_20.peg. MetaNetX MNXR4958.
- dihydrolipoamide + Succinyl-CoA → S-Succinyldihydrolipoamide + CoA in the cytosol. succinyl-CoA:enzyme N6-(dihydrolipoyl)lysine S-succinyltransferase, irreversible, encoded by 871562.3.1411_13.peg.
- Fumarate + H2O ⇌ L-malate in the cytosol. Fumarase (EC 4.2.1.2), no gene assigned. Rhea 12463; KEGG R01082; MetaNetX MNXR99705.
- L-malate + NAD+ → CO2 + NADH + Pyruvate in the cytosol. malic enzyme (NAD) (EC 1.1.1.38), encoded by HMPREF0168_RS03450. MetaNetX MNXR3470.

Subsystem: Citric acid cycle